A KEGG organism pathway
Organism: Buchnera aphidicola APS (Acyrthosiphon pisum) (Prokaryotes > Bacteria > Enterobacteria > Buchnera)
The steps and any description are KEGG's general ones. This genome's genes are matched to them by orthology.

[Reaction sequence 1]
Step 1: beta-D-Glucose 6-phosphate => D-Glucono-1,5-lactone 6-phosphate. beta-D-Glucose 6-phosphate + NADP+ <=> D-Glucono-1,5-lactone 6-phosphate + NADPH + H+ (R02736, EC 1.1.1.363, 1.1.1.49). Catalysed by glucose-6-phosphate 1-dehydrogenase: zwf (BU320). Alternatively: beta-D-Glucose 6-phosphate + NAD+ <=> D-Glucono-1,5-lactone 6-phosphate + NADH + H+ (R10907, EC 1.1.1.363). Catalysed by glucose-6-phosphate 1-dehydrogenase: zwf.
Step 2: D-Glucono-1,5-lactone 6-phosphate => 6-Phospho-D-gluconate. D-Glucono-1,5-lactone 6-phosphate + H2O <=> 6-Phospho-D-gluconate (R02035, EC 3.1.1.31). Catalysed by 6-phosphogluconolactonase: ybhE (BU293).
Step 3: 6-Phospho-D-gluconate => D-Ribulose 5-phosphate. 6-Phospho-D-gluconate + NADP+ <=> D-Ribulose 5-phosphate + CO2 + NADPH + H+ (R01528, EC 1.1.1.44). Catalysed by 6-phosphogluconate dehydrogenase: gnd (BU107). Alternatively: 6-Phospho-D-gluconate + NAD+ <=> D-Ribulose 5-phosphate + CO2 + NADH + H+ (R10221, EC 1.1.1.343). Catalysed by 6-phosphogluconate dehydrogenase: gnd.
Step 4: D-Ribulose 5-phosphate <=> D-Xylulose 5-phosphate (R01529, EC 5.1.3.1). Catalysed by ribulose-phosphate 3-epimerase: rpe (BU537).
Step 5: From the product of step 3: D-Ribulose 5-phosphate <=> D-Ribose 5-phosphate. D-Ribose 5-phosphate <=> D-Ribulose 5-phosphate (R01056, EC 5.3.1.6). Catalysed by ribose 5-phosphate isomerase A: rpiA (BU411).
Step 6: D-Ribose 5-phosphate + D-Xylulose 5-phosphate <=> Sedoheptulose 7-phosphate + D-Glyceraldehyde 3-phosphate. Sedoheptulose 7-phosphate + D-Glyceraldehyde 3-phosphate <=> D-Ribose 5-phosphate + D-Xylulose 5-phosphate (R01641, EC 2.2.1.1). Catalysed by transketolase: tktB (BU094).
Step 7: Sedoheptulose 7-phosphate + D-Glyceraldehyde 3-phosphate <=> D-Erythrose 4-phosphate + D-Fructose 6-phosphate (R08575, EC 2.2.1.2). Catalysed by transaldolase: talA (BU093).
Step 8: D-Erythrose 4-phosphate + D-Xylulose 5-phosphate <=> D-Fructose 6-phosphate + D-Glyceraldehyde 3-phosphate. D-Fructose 6-phosphate + D-Glyceraldehyde 3-phosphate <=> D-Erythrose 4-phosphate + D-Xylulose 5-phosphate (R01067, EC 2.2.1.1). Catalysed by transketolase: tktB.
Step 9: D-Fructose 6-phosphate <=> alpha-D-Glucose 6-phosphate. alpha-D-Glucose 6-phosphate <=> D-Fructose 6-phosphate (R13199, EC 5.3.1.9). Catalysed by glucose-6-phosphate isomerase: pgi (BU573).
Step 10: alpha-D-Glucose 6-phosphate <=> beta-D-Glucose 6-phosphate (R02739, EC 5.3.1.9). Catalysed by glucose-6-phosphate isomerase: pgi.

[Reaction sequence 2 (genes listed for only part of it)]
Step 1: D-Ribulose 5-phosphate + Formaldehyde <=> D-arabino-Hex-3-ulose 6-phosphate. Reaction R05338. No gene is listed for this step.
Step 2: D-arabino-Hex-3-ulose 6-phosphate <=> D-Fructose 6-phosphate. Reaction R05339. No gene is listed for this step.
Step 3: D-Fructose 6-phosphate => D-Fructose 1,6-bisphosphate. ATP + D-Fructose 6-phosphate <=> ADP + D-Fructose 1,6-bisphosphate (R00756, EC 2.7.1.11). Catalysed by 6-phosphofructokinase 1: pfkA (BU305).
Step 4: D-Fructose 1,6-bisphosphate <=> D-Glyceraldehyde 3-phosphate. D-Fructose 1,6-bisphosphate <=> Glycerone phosphate + D-Glyceraldehyde 3-phosphate (R01068, EC 4.1.2.13). Catalysed by fructose-bisphosphate aldolase, class II: fba (BU451).

[Further reactions]
D-Ribose 5-phosphate <=> 5-Phospho-alpha-D-ribose 1-diphosphate. ATP + D-Ribose 5-phosphate <=> AMP + 5-Phospho-alpha-D-ribose 1-diphosphate (R01049, EC 2.7.6.1). Catalysed by ribose-phosphate pyrophosphokinase: prsA (BU169).
alpha-D-Glucose 6-phosphate <=> beta-D-Fructose 6-phosphate (R02740, EC 5.3.1.9). Catalysed by glucose-6-phosphate isomerase: pgi.
alpha-D-Ribose 1-phosphate <=> D-Ribose 5-phosphate (R01057, EC 5.4.2.7). Catalysed by phosphopentomutase: deoB (BU542).
2-Deoxy-D-ribose 1-phosphate <=> 2-Deoxy-D-ribose 5-phosphate (R02749, EC 5.4.2.7). Catalysed by phosphopentomutase: deoB.

The pathway described above: Pentose phosphate pathway - Buchnera aphidicola APS (Acyrthosiphon pisum)
KEGG pathway buc00030
Class: Metabolism > Carbohydrate metabolism

[Modules complete in this genome]
Pentose phosphate pathway (Pentose phosphate cycle) (M00004)
PRPP biosynthesis, ribose-5P => PRPP (M00005)
Pentose phosphate pathway, oxidative phase, glucose-6P => ribulose-5P (M00006)
Pentose phosphate pathway, non-oxidative phase, fructose-6P => ribose-5P (M00007)
